A KEGG organism pathway
Organism: Wolbachia endosymbiont of Dipetalonema caudispina (Prokaryotes > Bacteria > Alphaproteobacteria > Wolbachia)
Derived from the reference map by orthology, which does not show that the pathway is active here.

Reaction sequence 1 (genes listed for only part of it):
Step 1: Acetyl-CoA + Oxaloacetate <=> Citrate. Citrate + CoA <=> Acetyl-CoA + H2O + Oxaloacetate (R00351, EC 2.3.3.1). Catalysed by citrate synthase: GOY14_01815.
Step 2: Citrate <=> cis-Aconitate. Citrate <=> cis-Aconitate + H2O (R01325, EC 4.2.1.3). Catalysed by aconitate hydratase: acnA (GOY14_00935).
Step 3: cis-Aconitate <=> Isocitrate. Isocitrate <=> cis-Aconitate + H2O (R01900, EC 4.2.1.3). Catalysed by aconitate hydratase: acnA.
Step 4: Isocitrate => Glyoxylate. Reaction R00479. No gene is listed for this step.
Step 5: Acetyl-CoA + Glyoxylate => (S)-Malate. Reaction R00472 or R00473 then R10612. No gene is listed for this step.
Step 6: (S)-Malate <=> Oxaloacetate. (S)-Malate + NAD+ <=> Oxaloacetate + NADH + H+ (R00342, EC 1.1.1.37). Catalysed by malate dehydrogenase: mdh (GOY14_01155).

Further reactions:
* Propanoyl-CoA => (S)-Methylmalonyl-CoA. ATP + Propanoyl-CoA + HCO3- <=> ADP + Orthophosphate + (S)-Methylmalonyl-CoA (R01859, EC 6.4.1.3). Catalysed by propionyl-CoA carboxylase alpha subunit: GOY14_02690; propionyl-CoA carboxylase beta subunit: GOY14_00630.
* 2-Phosphoglycolate => Glycolate. 2-Phosphoglycolate + H2O <=> Glycolate + Orthophosphate (R01334, EC 3.1.3.18). Catalysed by phosphoglycolate phosphatase: GOY14_03010.
* Glycine => L-Serine. 5,10-Methylenetetrahydrofolate + Glycine + H2O <=> Tetrahydrofolate + L-Serine (R00945, EC 2.1.2.1). Catalysed by glycine hydroxymethyltransferase: GOY14_00025.
* Glycine => Ammonia. Glycine + Tetrahydrofolate + NAD+ <=> 5,10-Methylenetetrahydrofolate + Ammonia + CO2 + NADH + H+ (R01221, EC 1.4.1.27). Catalysed by dihydrolipoyl dehydrogenase: lpdA (GOY14_01755), lpdA (GOY14_02510).
* L-Glutamate => L-Glutamine. ATP + L-Glutamate + Ammonia <=> ADP + Orthophosphate + L-Glutamine (R00253, EC 6.3.1.2). Catalysed by glutamine synthetase: GOY14_01730.

Compounds on the reference map, across all species:
Oxygen; CO2; Ammonia; Pyruvate; Acetyl-CoA; L-Glutamate; 2-Oxoglutarate; Hydrogen peroxide; Acetate; Oxaloacetate; Glycine; Succinate; Glyoxylate; Formate; L-Glutamine; L-Serine; Succinyl-CoA; Propanoyl-CoA; Glycerone phosphate; Butanoyl-CoA; (S)-Malate; Citrate; Glycolate; Hydroxypyruvate; 3-Phospho-D-glycerate; Oxalate; D-Glycerate; Glycolaldehyde; Isocitrate; Oxalyl-CoA; Acetoacetyl-CoA; cis-Aconitate; meso-Tartaric acid; 2-Phospho-D-glycerate; (S)-Methylmalonyl-CoA; Formyl-CoA; Crotonoyl-CoA; Pentanoyl-CoA; (R,R)-Tartaric acid; Dihydroxyfumarate; 2-Phosphoglycolate; 4-Hydroxy-2-oxoglutarate; 2-Hydroxy-3-oxopropanoate; D-Ribulose 1,5-bisphosphate; (R)-Methylmalonyl-CoA; Ethylene glycol; Mesaconate; 3-Ethylmalate; 3-Oxalomalate; 3-Propylmalate; Formyl phosphate; 2-Hydroxy-3-oxoadipate; 2-Hydroxy-3-oxosuccinate; trans-2,3-Epoxysuccinate; (R)-3-Hydroxybutanoyl-CoA; L-threo-3-Methylaspartate; L-Malyl-CoA; L-erythro-3-Methylmalyl-CoA; 2-Methylfumaryl-CoA; N-Formylderivatives; (2S)-Ethylmalonyl-CoA; (2S)-Methylsuccinyl-CoA; (2R)-Ethylmalonyl-CoA; D-Ribulose 1-phosphate

Name of this pathway: Glyoxylate and dicarboxylate metabolism - Wolbachia endosymbiont of Dipetalonema caudispina
KEGG pathway weu00630
Class: Metabolism > Carbohydrate metabolism

Related pathways:
* Glycolysis / Gluconeogenesis; Citrate cycle (TCA cycle); Pentose phosphate pathway; Purine metabolism; Alanine, aspartate and glutamate metabolism; Glycine, serine and threonine metabolism; Pyruvate metabolism; Carbon fixation by Calvin cycle; Vitamin B6 metabolism; Nitrogen metabolism
